Biosynthesis of cofactors - Idiomarina loihiensis GSL 199 (part 1 of 2)
KEGG pathway ili01240
Organism: Idiomarina loihiensis GSL 199 (Prokaryotes > Bacteria > other Gammaproteobacteria > Idiomarina)
The steps and any description are KEGG's general ones. This genome's genes are matched to them by orthology.
Class: Pathway map

Heme biosynthesis, plants and bacteria, glutamate => heme (module M00121, complete in this genome):
(1) L-Glutamate => L-Glutamyl-tRNA(Glu). tRNA(Glu) + L-Glutamate + ATP <=> L-Glutamyl-tRNA(Glu) + Diphosphate + AMP (R05578, EC 6.1.1.17). Catalysed by glutamyl-tRNA synthetase: gltX (K734_08915).
(2) L-Glutamyl-tRNA(Glu) => (S)-4-Amino-5-oxopentanoate. L-Glutamyl-tRNA(Glu) + NADPH + H+ <=> (S)-4-Amino-5-oxopentanoate + tRNA(Glu) + NADP+ (R04109, EC 1.2.1.70). Catalysed by glutamyl-tRNA reductase: K734_04655.
(3) (S)-4-Amino-5-oxopentanoate => 5-Aminolevulinate. 5-Aminolevulinate <=> (S)-4-Amino-5-oxopentanoate (R02272, EC 5.4.3.8). Catalysed by glutamate-1-semialdehyde 2,1-aminomutase: K734_11305.
(4) 5-Aminolevulinate => Porphobilinogen. 2 5-Aminolevulinate <=> Porphobilinogen + 2 H2O (R00036, EC 4.2.1.24). Catalysed by porphobilinogen synthase: K734_11905.
(5) Porphobilinogen => Hydroxymethylbilane. 4 Porphobilinogen + H2O <=> Hydroxymethylbilane + 4 Ammonia (R00084, EC 2.5.1.61). Catalysed by hydroxymethylbilane synthase: hemC (K734_12870).
(6) Hydroxymethylbilane => Uroporphyrinogen III. Hydroxymethylbilane <=> Uroporphyrinogen III + H2O (R03165, EC 4.2.1.75). Catalysed by uroporphyrinogen-III synthase: K734_12875.
(7) Uroporphyrinogen III => Coproporphyrinogen III. Uroporphyrinogen III <=> Coproporphyrinogen III + 4 CO2 (R03197, EC 4.1.1.37). Catalysed by uroporphyrinogen decarboxylase: K734_11610.
(8) Coproporphyrinogen III => Protoporphyrinogen IX. Coproporphyrinogen III + Oxygen <=> Protoporphyrinogen IX + 2 CO2 + 2 H2O (R03220, EC 1.3.3.3). Catalysed by coproporphyrinogen III oxidase: K734_00115. Alternatively: Coproporphyrinogen III + 2 S-Adenosyl-L-methionine <=> Protoporphyrinogen IX + 2 CO2 + 2 L-Methionine + 2 5'-Deoxyadenosine (R06895, EC 1.3.98.3). Catalysed by oxygen-independent coproporphyrinogen III oxidase: K734_00950.
(9) Protoporphyrinogen IX => Protoporphyrin. Protoporphyrinogen IX + 3 Acceptor <=> Protoporphyrin + 3 Reduced acceptor (R12605, EC 1.3.99.-). Catalysed by protoporphyrinogen IX oxidase: K734_11295.
(10) Protoporphyrin => Heme. Protoporphyrin + Fe2+ <=> Heme + 2 H+ (R00310, EC 4.98.1.1). Catalysed by protoporphyrin/coproporphyrin ferrochelatase: K734_11815.

Riboflavin biosynthesis, plants and bacteria, GTP => riboflavin/FMN/FAD (module M00125, complete in this genome):
(1) GTP => 2,5-Diamino-6-(5-phospho-D-ribosylamino)pyrimidin-4(3H)-one. GTP + 4 H2O <=> Formate + 2,5-Diamino-6-(5-phospho-D-ribosylamino)pyrimidin-4(3H)-one + 2 Orthophosphate (R00425, EC 3.5.4.25). Catalysed by 3,4-dihydroxy 2-butanone 4-phosphate synthase / GTP cyclohydrolase II: K734_09410.
(2) 2,5-Diamino-6-(5-phospho-D-ribosylamino)pyrimidin-4(3H)-one => 5-Amino-6-(5'-phosphoribosylamino)uracil. 2,5-Diamino-6-(5-phospho-D-ribosylamino)pyrimidin-4(3H)-one + H2O <=> 5-Amino-6-(5'-phosphoribosylamino)uracil + Ammonia (R03459, EC 3.5.4.26). Catalysed by diaminohydroxyphosphoribosylaminopyrimidine deaminase / 5-amino-6-(5-phosphoribosylamino)uracil reductase: K734_09415.
(3) 5-Amino-6-(5'-phosphoribosylamino)uracil => 5-Amino-6-(5'-phospho-D-ribitylamino)uracil. 5-Amino-6-(5'-phospho-D-ribitylamino)uracil + NADP+ <=> 5-Amino-6-(5'-phosphoribosylamino)uracil + NADPH + H+ (R03458, EC 1.1.1.193). Catalysed by diaminohydroxyphosphoribosylaminopyrimidine deaminase / 5-amino-6-(5-phosphoribosylamino)uracil reductase: K734_09415.
(4) 5-Amino-6-(5'-phospho-D-ribitylamino)uracil => 5-Amino-6-(1-D-ribitylamino)uracil. 5-Amino-6-(5'-phospho-D-ribitylamino)uracil + H2O <=> 5-Amino-6-(1-D-ribitylamino)uracil + Orthophosphate (R07280, EC 3.1.3.104). Catalysed by FMN hydrolase / 5-amino-6-(5-phospho-D-ribitylamino)uracil phosphatase: K734_12840.
(5) New starting compound: D-Ribulose 5-phosphate => L-3,4-Dihydroxybutan-2-one 4-phosphate. D-Ribulose 5-phosphate <=> L-3,4-Dihydroxybutan-2-one 4-phosphate + Formate (R07281, EC 4.1.99.12). Catalysed by 3,4-dihydroxy 2-butanone 4-phosphate synthase / GTP cyclohydrolase II: K734_09410.
(6) 5-Amino-6-(1-D-ribitylamino)uracil + L-3,4-Dihydroxybutan-2-one 4-phosphate => 6,7-Dimethyl-8-(D-ribityl)lumazine. 5-Amino-6-(1-D-ribitylamino)uracil + L-3,4-Dihydroxybutan-2-one 4-phosphate <=> 6,7-Dimethyl-8-(D-ribityl)lumazine + 2 H2O + Orthophosphate (R04457, EC 2.5.1.78). Catalysed by 6,7-dimethyl-8-ribityllumazine synthase: K734_10790.
(7) 6,7-Dimethyl-8-(D-ribityl)lumazine => Riboflavin. 2 6,7-Dimethyl-8-(D-ribityl)lumazine <=> Riboflavin + 5-Amino-6-(1-D-ribitylamino)uracil (R00066, EC 2.5.1.9). Catalysed by riboflavin synthase: K734_07045.
(8) Riboflavin => FMN. ATP + Riboflavin <=> ADP + FMN (R00549, EC 2.7.1.26). Catalysed by riboflavin kinase / FMN adenylyltransferase: K734_05680.
(9) FMN => FAD. ATP + FMN <=> Diphosphate + FAD (R00161, EC 2.7.7.2). Catalysed by riboflavin kinase / FMN adenylyltransferase: K734_05680.

Ubiquinone biosynthesis, prokaryotes, chorismate (+ polyprenyl-PP) => ubiquinol (module M00117, complete in this genome):
(1) Chorismate <=> 4-Hydroxybenzoate. 4-Hydroxybenzoate + Pyruvate <=> Chorismate (R01302, EC 4.1.3.40). Catalysed by chorismate lyase: K734_01330.
(2) 4-Hydroxybenzoate + all-trans-Polyprenyl diphosphate => 4-Hydroxy-3-polyprenylbenzoate. all-trans-Polyprenyl diphosphate + 4-Hydroxybenzoate <=> 4-Hydroxy-3-polyprenylbenzoate + Diphosphate (R05000, EC 2.5.1.39). Catalysed by 4-hydroxybenzoate polyprenyltransferase: K734_01325.
(3) 4-Hydroxy-3-polyprenylbenzoate => 2-Polyprenylphenol. 2-Polyprenylphenol + CO2 <=> 4-Hydroxy-3-polyprenylbenzoate (R04985, EC 4.1.1.98). Catalysed by 4-hydroxy-3-polyprenylbenzoate decarboxylase: K734_11880; flavin prenyltransferase: K734_11380.
(4) 2-Polyprenylphenol => 2-Polyprenyl-6-hydroxyphenol. 2-Polyprenylphenol + NADPH + H+ + Oxygen <=> 2-Polyprenyl-6-hydroxyphenol + NADP+ + H2O (R08768, EC 1.14.13.240). Catalysed by 2-polyprenylphenol 6-hydroxylase: K734_10560.
(5) 2-Polyprenyl-6-hydroxyphenol => 2-Polyprenyl-6-methoxyphenol. 2-Polyprenyl-6-hydroxyphenol + S-Adenosyl-L-methionine <=> 2-Polyprenyl-6-methoxyphenol + S-Adenosyl-L-homocysteine (R08769, EC 2.1.1.222). Catalysed by 2-polyprenyl-6-hydroxyphenyl methylase / 3-demethylubiquinone-9 3-methyltransferase: K734_06840.
(6) 2-Polyprenyl-6-methoxyphenol => 2-Methoxy-6-all-trans-polyprenyl-1,4-benzoquinol. 2-Polyprenyl-6-methoxyphenol + Oxygen <=> 2-Methoxy-6-all-trans-polyprenyl-1,4-benzoquinol + H2O (R12658, EC 1.14.13.-). Catalysed by 2-octaprenyl-6-methoxyphenol hydroxylase: K734_10565.
(7) 2-Methoxy-6-all-trans-polyprenyl-1,4-benzoquinol => 5-Methoxy-2-methyl-3-(all-trans-polyprenyl)benzene-1,4-diol. S-Adenosyl-L-methionine + 2-Methoxy-6-all-trans-polyprenyl-1,4-benzoquinol <=> S-Adenosyl-L-homocysteine + 5-Methoxy-2-methyl-3-(all-trans-polyprenyl)benzene-1,4-diol (R09737, EC 2.1.1.201). Catalysed by demethylmenaquinone methyltransferase / 2-methoxy-6-polyprenyl-1,4-benzoquinol methylase: K734_11945.
(8) 5-Methoxy-2-methyl-3-(all-trans-polyprenyl)benzene-1,4-diol => 3-Demethylubiquinol. 5-Methoxy-2-methyl-3-(all-trans-polyprenyl)benzene-1,4-diol + Reduced acceptor + Oxygen <=> 3-Demethylubiquinol + Acceptor + H2O (R12067, EC 1.14.99.60). Catalysed by 3-demethoxyubiquinol 3-hydroxylase: K734_04720.
(9) 3-Demethylubiquinol => Ubiquinol. S-Adenosyl-L-methionine + 3-Demethylubiquinol <=> S-Adenosyl-L-homocysteine + Ubiquinol (R12657, EC 2.1.1.64). Catalysed by 2-polyprenyl-6-hydroxyphenyl methylase / 3-demethylubiquinone-9 3-methyltransferase: K734_06840.

Thiamine biosynthesis, prokaryotes, AIR (+ DXP/tyrosine) => TMP/TPP (module M00127, complete in this genome):
(1) Sulfur-carrier protein => Adenylyl-[sulfur-carrier protein]. Sulfur-carrier protein + ATP <=> Adenylyl-[sulfur-carrier protein] + Diphosphate (R07459, EC 2.7.7.73). Catalysed by sulfur carrier protein ThiS adenylyltransferase: K734_03845.
(2) Adenylyl-[sulfur-carrier protein] => Thiocarboxy-[sulfur-carrier protein]. [Enzyme]-S-sulfanylcysteine + Adenylyl-[sulfur-carrier protein] + Reduced acceptor <=> AMP + Thiocarboxy-[sulfur-carrier protein] + [Enzyme]-cysteine + Acceptor (R07461, EC 2.8.1.4). Catalysed by tRNA uracil 4-sulfurtransferase: K734_10745.
(3) New starting compound: L-Tyrosine => Iminoglycine. L-Tyrosine + S-Adenosyl-L-methionine + Reduced acceptor <=> Iminoglycine + 4-Cresol + 5'-Deoxyadenosine + L-Methionine + Acceptor (R10246, EC 4.1.99.19). Catalysed by 2-iminoacetate synthase: thiH (K734_03860).
(4) 1-Deoxy-D-xylulose 5-phosphate + Iminoglycine + Thiocarboxy-[sulfur-carrier protein] => 2-[(2R,5Z)-2-Carboxy-4-methylthiazol-5(2H)-ylidene]ethyl phosphate. 1-Deoxy-D-xylulose 5-phosphate + Iminoglycine + Thiocarboxy-[sulfur-carrier protein] <=> 2-[(2R,5Z)-2-Carboxy-4-methylthiazol-5(2H)-ylidene]ethyl phosphate + Sulfur-carrier protein + 2 H2O (R10247, EC 2.8.1.10). Catalysed by thiazole synthase: thiG (K734_03855).
(5) 2-[(2R,5Z)-2-Carboxy-4-methylthiazol-5(2H)-ylidene]ethyl phosphate => 2-(2-Carboxy-4-methylthiazol-5-yl)ethyl phosphate. Reaction R09977. No gene is listed for this step.
(6) New starting compound: Aminoimidazole ribotide => 4-Amino-2-methyl-5-(phosphooxymethyl)pyrimidine. Aminoimidazole ribotide + S-Adenosyl-L-methionine <=> 4-Amino-2-methyl-5-(phosphooxymethyl)pyrimidine + 5'-Deoxyadenosine + L-Methionine + Formate + CO (R03472, EC 4.1.99.17). Catalysed by phosphomethylpyrimidine synthase: K734_03835.
(7) 4-Amino-2-methyl-5-(phosphooxymethyl)pyrimidine => 4-Amino-5-hydroxymethyl-2-methylpyrimidine diphosphate. ATP + 4-Amino-2-methyl-5-(phosphooxymethyl)pyrimidine <=> ADP + 4-Amino-5-hydroxymethyl-2-methylpyrimidine diphosphate (R04509, EC 2.7.4.7). Catalysed by hydroxymethylpyrimidine kinase / phosphomethylpyrimidine kinase / thiamine-phosphate diphosphorylase: K734_03840.
(8) 4-Amino-5-hydroxymethyl-2-methylpyrimidine diphosphate + 2-(2-Carboxy-4-methylthiazol-5-yl)ethyl phosphate => Thiamin monophosphate. 4-Amino-5-hydroxymethyl-2-methylpyrimidine diphosphate + 2-(2-Carboxy-4-methylthiazol-5-yl)ethyl phosphate <=> Thiamin monophosphate + Diphosphate + CO2 (R10712, EC 2.5.1.3). Catalysed by hydroxymethylpyrimidine kinase / phosphomethylpyrimidine kinase / thiamine-phosphate diphosphorylase: K734_03840.
(9) Thiamin monophosphate => Thiamin diphosphate. ATP + Thiamin monophosphate <=> ADP + Thiamin diphosphate (R00617, EC 2.7.4.16). Catalysed by thiamine-monophosphate kinase: K734_10780.

Ubiquinone biosynthesis, O2-independent, prokaryotes, chorismate (+ polyprenyl-PP) => ubiquinol (module M00989, complete in this genome):
(1) Chorismate <=> 4-Hydroxybenzoate. Reaction R01302 (K734_01330), as in step 1 of module M00117.
(2) 4-Hydroxybenzoate + all-trans-Polyprenyl diphosphate => 4-Hydroxy-3-polyprenylbenzoate. Reaction R05000 (K734_01325), as in step 2 of module M00117.
(3) 4-Hydroxy-3-polyprenylbenzoate => 2-Polyprenylphenol. Reaction R04985 (K734_11880, K734_11380), as in step 3 of module M00117.
(4) 2-Polyprenylphenol => 2-Polyprenyl-6-hydroxyphenol. 2-Polyprenylphenol + Prephenate + Acceptor <=> 2-Polyprenyl-6-hydroxyphenol + Phenylpyruvate + CO2 + Reduced acceptor (R13439, EC 1.97.1.15). Catalysed by 2-(all-trans-polyprenyl)phenol 6-hydroxylase (prephenate) UbiU: K734_00960; 2-(all-trans-polyprenyl)phenol 6-hydroxylase (prephenate) UbiV: K734_00965.
(5) 2-Polyprenyl-6-hydroxyphenol => 2-Polyprenyl-6-methoxyphenol. Reaction R08769 (K734_06840), as in step 5 of module M00117.
(6) 2-Polyprenyl-6-methoxyphenol => 2-Methoxy-6-all-trans-polyprenyl-1,4-benzoquinol. 2-Polyprenyl-6-methoxyphenol + Prephenate + Acceptor <=> 2-Methoxy-6-all-trans-polyprenyl-1,4-benzoquinol + Phenylpyruvate + CO2 + Reduced acceptor (R13440, EC 1.97.1.15). Catalysed by 2-(all-trans-polyprenyl)phenol 6-hydroxylase (prephenate) UbiU: K734_00960; 2-(all-trans-polyprenyl)phenol 6-hydroxylase (prephenate) UbiV: K734_00965.
(7) 2-Methoxy-6-all-trans-polyprenyl-1,4-benzoquinol => 5-Methoxy-2-methyl-3-(all-trans-polyprenyl)benzene-1,4-diol. Reaction R09737 (K734_11945), as in step 7 of module M00117.
(8) 5-Methoxy-2-methyl-3-(all-trans-polyprenyl)benzene-1,4-diol => 3-Demethylubiquinol. 5-Methoxy-2-methyl-3-(all-trans-polyprenyl)benzene-1,4-diol + Prephenate + Acceptor <=> 3-Demethylubiquinol + Phenylpyruvate + CO2 + Reduced acceptor (R13441, EC 1.97.1.15). Catalysed by 2-(all-trans-polyprenyl)phenol 6-hydroxylase (prephenate) UbiU: K734_00960; 2-(all-trans-polyprenyl)phenol 6-hydroxylase (prephenate) UbiV: K734_00965.
(9) 3-Demethylubiquinol => Ubiquinol. Reaction R12657 (K734_06840), as in step 9 of module M00117.

Tetrahydrofolate biosynthesis, GTP => THF (module M00126, complete in this genome):
(1) GTP => Formamidopyrimidine nucleoside triphosphate. GTP + H2O <=> Formamidopyrimidine nucleoside triphosphate (R00428, EC 3.5.4.16). Catalysed by GTP cyclohydrolase IB: K734_02445.
(2) Formamidopyrimidine nucleoside triphosphate => 2,5-Diaminopyrimidine nucleoside triphosphate. Formamidopyrimidine nucleoside triphosphate + H2O <=> 2,5-Diaminopyrimidine nucleoside triphosphate + Formate (R05046, EC 3.5.4.16). Catalysed by GTP cyclohydrolase IB: K734_02445.
(3) 2,5-Diaminopyrimidine nucleoside triphosphate <=> 2,5-Diamino-6-(5'-triphosphoryl-3',4'-trihydroxy-2'-oxopentyl)-amino-4-oxopyrimidine (R05048, EC 3.5.4.16). Catalysed by GTP cyclohydrolase IB: K734_02445.
(4) 2,5-Diamino-6-(5'-triphosphoryl-3',4'-trihydroxy-2'-oxopentyl)-amino-4-oxopyrimidine => 7,8-Dihydroneopterin 3'-triphosphate. 7,8-Dihydroneopterin 3'-triphosphate + H2O <=> 2,5-Diamino-6-(5'-triphosphoryl-3',4'-trihydroxy-2'-oxopentyl)-amino-4-oxopyrimidine (R04639, EC 3.5.4.16). Catalysed by GTP cyclohydrolase IB: K734_02445.
(5) 7,8-Dihydroneopterin 3'-triphosphate => Dihydroneopterin phosphate. Reaction R04638. No gene is listed for this step.
(6) Dihydroneopterin phosphate => 7,8-Dihydroneopterin. Reaction R04621. No gene is listed for this step.
  Alternative to steps 5-6: 7,8-Dihydroneopterin 3'-triphosphate => 7,8-Dihydroneopterin. 7,8-Dihydroneopterin 3'-triphosphate + 3 H2O <=> 7,8-Dihydroneopterin + 3 Orthophosphate (R04620, EC 3.1.3.1). Catalysed by alkaline phosphatase: K734_10125; alkaline phosphatase D: K734_09930, K734_10960.
(7) 7,8-Dihydroneopterin => 6-(Hydroxymethyl)-7,8-dihydropterin. 7,8-Dihydroneopterin <=> Glycolaldehyde + 6-(Hydroxymethyl)-7,8-dihydropterin (R03504, EC 4.1.2.25). Catalysed by 7,8-dihydroneopterin aldolase/epimerase/oxygenase: K734_09910.
(8) 6-(Hydroxymethyl)-7,8-dihydropterin => 6-Hydroxymethyl-7,8-dihydropterin diphosphate. ATP + 6-(Hydroxymethyl)-7,8-dihydropterin <=> AMP + 6-Hydroxymethyl-7,8-dihydropterin diphosphate (R03503, EC 2.7.6.3). Catalysed by 2-amino-4-hydroxy-6-hydroxymethyldihydropteridine diphosphokinase: K734_07695, K734_09905, K734_11345.
(9) From the product of step 7: 6-(Hydroxymethyl)-7,8-dihydropterin => Dihydropteroate. 6-(Hydroxymethyl)-7,8-dihydropterin + 4-Aminobenzoate <=> Dihydropteroate + H2O (R03066, EC 2.5.1.15). Catalysed by dihydropteroate synthase: K734_04895.
(10) From the product of step 8: 6-Hydroxymethyl-7,8-dihydropterin diphosphate => Dihydropteroate. 6-Hydroxymethyl-7,8-dihydropterin diphosphate + 4-Aminobenzoate <=> Diphosphate + Dihydropteroate (R03067, EC 2.5.1.15). Catalysed by dihydropteroate synthase: K734_04895.
(11) Dihydropteroate => Dihydrofolate. ATP + Dihydropteroate + L-Glutamate <=> ADP + Orthophosphate + Dihydrofolate (R02237, EC 6.3.2.12, 6.3.2.17). Catalysed by dihydrofolate synthase / folylpolyglutamate synthase: K734_05105.
(12) Dihydrofolate <=> Tetrahydrofolate. Tetrahydrofolate + NAD+ <=> Dihydrofolate + NADH + H+ (R00936, EC 1.5.1.3). Catalysed by dihydrofolate reductase: K734_02390. Alternatively: Tetrahydrofolate + NADP+ <=> Dihydrofolate + NADPH + H+ (R00939, EC 1.5.1.3). Catalysed by dihydrofolate reductase: K734_02390.

Pyridoxal phosphate biosynthesis, erythrose-4P => pyridoxal-P (module M00124, complete in this genome):
(1) D-Erythrose 4-phosphate <=> 4-Phospho-D-erythronate. D-Erythrose 4-phosphate + NAD+ + H2O <=> 4-Phospho-D-erythronate + NADH + H+ (R01825, EC 1.2.1.72). Catalysed by D-erythrose 4-phosphate dehydrogenase: K734_11145.
(2) 4-Phospho-D-erythronate <=> 2-Oxo-3-hydroxy-4-phosphobutanoate. 4-Phospho-D-erythronate + NAD+ <=> 2-Oxo-3-hydroxy-4-phosphobutanoate + NADH + H+ (R04210, EC 1.1.1.290). Catalysed by erythronate-4-phosphate dehydrogenase: K734_05130.
(3) 2-Oxo-3-hydroxy-4-phosphobutanoate <=> O-Phospho-4-hydroxy-L-threonine. O-Phospho-4-hydroxy-L-threonine + 2-Oxoglutarate <=> 2-Oxo-3-hydroxy-4-phosphobutanoate + L-Glutamate (R05085, EC 2.6.1.52). Catalysed by phosphoserine aminotransferase: K734_06830.
(4) O-Phospho-4-hydroxy-L-threonine => 2-Amino-3-oxo-4-phosphonooxybutyrate. O-Phospho-4-hydroxy-L-threonine + NAD+ <=> 2-Amino-3-oxo-4-phosphonooxybutyrate + NADH + H+ (R05681, EC 1.1.1.262). Catalysed by 4-hydroxythreonine-4-phosphate dehydrogenase: K734_11235.
(5) 2-Amino-3-oxo-4-phosphonooxybutyrate => 3-Amino-2-oxopropyl phosphate. 2-Amino-3-oxo-4-phosphonooxybutyrate <=> 3-Amino-2-oxopropyl phosphate + CO2 (R07406, EC 1.1.1.262). Catalysed by 4-hydroxythreonine-4-phosphate dehydrogenase: K734_11235.
(6) 3-Amino-2-oxopropyl phosphate => Pyridoxine phosphate. 3-Amino-2-oxopropyl phosphate + 1-Deoxy-D-xylulose 5-phosphate <=> Pyridoxine phosphate + Orthophosphate + 2 H2O (R05838, EC 2.6.99.2). Catalysed by pyridoxine 5-phosphate synthase: K734_04055.
(7) Pyridoxine phosphate => Pyridoxal phosphate. Pyridoxine phosphate + Oxygen <=> Hydrogen peroxide + Pyridoxal phosphate (R00278, EC 1.4.3.5). Catalysed by pyridoxamine 5'-phosphate oxidase: K734_06080.

Pyrimidine ribonucleotide biosynthesis, UMP => UDP/UTP,CDP/CTP (module M00052, complete in this genome):
(1) UMP <=> UDP. ATP + UMP <=> ADP + UDP (R00158, EC 2.7.4.22). Catalysed by uridylate kinase: pyrH (K734_04235).
(2) UDP <=> UTP. ATP + UDP <=> ADP + UTP (R00156, EC 2.7.4.6). Catalysed by nucleoside-diphosphate kinase: K734_10260.
(3) UTP => CTP. ATP + UTP + Ammonia <=> ADP + Orthophosphate + CTP (R00571, EC 6.3.4.2). Catalysed by CTP synthase: pyrG (K734_03875). Alternatively: ATP + UTP + L-Glutamine + H2O <=> ADP + Orthophosphate + CTP + L-Glutamate (R00573, EC 6.3.4.2). Catalysed by CTP synthase: pyrG.
(4) CTP <=> CDP. ATP + CDP <=> ADP + CTP (R00570, EC 2.7.4.6). Catalysed by nucleoside-diphosphate kinase: K734_10260.

NAD biosynthesis, aspartate => quinolinate => NAD (module M00115, complete in this genome):
(1) L-Aspartate => Iminoaspartate. L-Aspartate + Oxygen <=> Iminoaspartate + Hydrogen peroxide (R00481, EC 1.4.3.16). Catalysed by L-aspartate oxidase: K734_04105.
(2) Iminoaspartate => Quinolinate. Quinolinate + 2 H2O + Orthophosphate <=> Iminoaspartate + Glycerone phosphate (R04292, EC 2.5.1.72). Catalysed by quinolinate synthase: K734_05415.
(3) Quinolinate => Nicotinate D-ribonucleotide. Nicotinate D-ribonucleotide + Diphosphate + CO2 <=> Quinolinate + 5-Phospho-alpha-D-ribose 1-diphosphate (R03348, EC 2.4.2.19). Catalysed by nicotinate-nucleotide pyrophosphorylase (carboxylating): K734_02275.
(4) Nicotinate D-ribonucleotide => Deamino-NAD+. ATP + Nicotinate D-ribonucleotide <=> Diphosphate + Deamino-NAD+ (R03005, EC 2.7.7.18). Catalysed by nicotinate-nucleotide adenylyltransferase: K734_04775.
(5) Deamino-NAD+ => NAD+. ATP + Deamino-NAD+ + L-Glutamine + H2O <=> AMP + Diphosphate + NAD+ + L-Glutamate (R00257, EC 6.3.5.1). Catalysed by NAD+ synthase (glutamine-hydrolysing): K734_05965.
